Generated from BioCyc Pathway/Genome Database (bernardnguyen/RetSynth): PWY-6352, PWY-6371
Organism: an organism or community that the file does not name
5 reactions and 21 genes.

1. 2.7.1.154-RXN (_2.7.1.154-RXN)
   a 1-phosphatidyl-1D-myo-inositol 4-phosphate + ATP => a 1-phosphatidyl-1D-myo-inositol 3,4-bisphosphate + ADP + H+  (CCO-CYTOSOL)
   Genes: (HS00315) or (HS05725) or (HS06583)

2. 1-PHOSPHATIDYLINOSITOL-3-KINASE-RXN (_1-PHOSPHATIDYLINOSITOL-3-KINASE-RXN), EC 2.7.1.137
   an L-1-phosphatidyl-inositol + ATP => a 1-phosphatidyl-1D-myo-inositol 3-phosphate + ADP + H+  (CCO-CYTOSOL)
   Genes: HS01275 and HS03788

3. 2.7.1.150-RXN (_2.7.1.150-RXN)
   a 1-phosphatidyl-1D-myo-inositol 3-phosphate + ATP => 1-phosphatidyl-1D-myo-inositol 3,5-bisphosphate + ADP + H+  (CCO-CYTOSOL)
   Genes: (HS03825) or (YFR019W)

4. RXN-10938, EC 3.1.3.-
   1-phosphatidyl-1D-myo-inositol 3,5-bisphosphate + H2O => a 1-phosphatidyl-1D-myo-inositol 3-phosphate + phosphate  (CCO-CYTOSOL)
   Genes: (AT1G47510) or (HS11932) or (HS12771) or (YKL212W) or (G3O-33309)

5. 2.7.1.153-RXN (_2.7.1.153-RXN)
   a 1-phosphatidyl-1D-myo-inositol 4,5-bisphosphate + ATP => 1-phosphatidyl-1D-myo-inositol 3,4,5-trisphosphate + ADP + H+  (CCO-CYTOSOL)
   Genes: (HS02779 and HS10353) or (HS04135 and HS00644) or (HS07270 and HS04527) or (HS13887 and HS02818) or (HS16294 and HS02818)